Gut microbiome atlas model msp_1981: Reactions with no subsystem (part 2 of 3)
Organism: Prevotella sp. UBA7263 & UBA7283 & RUG423 & RUG136 & RUG144 (metagenomic species pangenome msp_1981)
443 reactions.

152. trans-hexaprenyltranstransferase (rxn03891), EC 2.5.1.30
   Isopentenyldiphosphate + all-trans-Hexaprenyl diphosphate -> PPi + all-trans-Heptaprenyl diphosphate  (cytosol)

153. rxn12008, EC 2.5.1.-
   Isopentenyldiphosphate + all-trans-Heptaprenyl diphosphate -> PPi + Farnesylfarnesylgeraniol  (cytosol)

154. (E)-octaprenyl-diphosphate:isopentenyl-diphosphate (rxn05028), EC 2.5.1.11
   Isopentenyldiphosphate + Farnesylfarnesylgeraniol -> PPi + Solanesyl diphosphate  (cytosol)

155. (E)-nonaprenyl-diphosphate:isopentenyl-diphosphatenonaprenyltranstransferase (rxn14012), EC 2.5.1.-
   Isopentenyldiphosphate + Solanesyl diphosphate -> PPi + all trans Decaprenyl diphosphate  (cytosol)

156. di-trans,poly-cis-decaprenyl-diphosphate:isopentenyl-diphosphate (rxn05030), EC 2.5.1.31
   Isopentenyldiphosphate + all trans Decaprenyl diphosphate -> PPi + Bactoprenyl diphosphate  (cytosol)

157. murein polymerizing transglycosylase 2 (three linked units) (rxn08958)
   Undecaprenyl-diphospho-N-acetylmuramoyl--N-acetylglucosamine-L-ala-D-glu-meso-2-6-diaminopimeloyl-D-ala-D-ala + two linked disacharide pentapeptide murein units (uncrosslinked, middle of chain) <-> Bactoprenyl diphosphate + three linked disacharide pentapeptide murein units (uncrosslinked, middle of chain)  (cytosol)

158. murein crosslinking transpeptidase 1A:(A2pm->D-ala) (periplasm) (rxn08889)
   three linked disacharide pentapeptide murein units (uncrosslinked, middle of chain) <-> 2 D-Alanine + three disacharide linked murein units (pentapeptide crosslinked tetrapeptide (A2pm->D-ala) tetrapeptide corsslinked tetrapeptide (A2pm->D-ala)) (middle of chain)  (cytosol)

159. murein D,D-carboxypeptidase (murein5px4p) (periplasm) (rxn08890), EC 3.4.16.4
   H2O + two disacharide linked murein units, pentapeptide crosslinked tetrapeptide (A2pm->D-ala) (middle of chain) <-> D-Alanine + two disacharide linked murein units, tetrapeptide corsslinked tetrapeptide (A2pm->D-ala) (middle of chain)  (cytosol)

160. murein D,D-carboxypeptidase (murein5px4px4p) (periplasm) (rxn08891), EC 3.4.16.4
   H2O + three disacharide linked murein units (pentapeptide crosslinked tetrapeptide (A2pm->D-ala) tetrapeptide corsslinked tetrapeptide (A2pm->D-ala)) (middle of chain) <-> D-Alanine + three disacharide linked murein units (tetrapeptide crosslinked tetrapeptide (A2pm->D-ala) & tetrapeptide corsslinked tetrapeptide (A2pm->D-ala)) (middle of chain)  (cytosol)

161. murein D,D-carboxypeptidase (murein5p5p) (periplasm) (rxn08892), EC 3.4.16.4
   H2O + two linked disacharide pentapeptide murein units (uncrosslinked, middle of chain) <-> D-Alanine + two linked disacharide pentapeptide and tetrapeptide murein units (uncrosslinked, middle of chain)  (cytosol)

162. murein D,D-carboxypeptidase (murein5p4p) (periplasm) (rxn08893), EC 3.4.16.4
   H2O + two linked disacharide pentapeptide and tetrapeptide murein units (uncrosslinked, middle of chain) <-> D-Alanine + two linked disacharide tetrapeptide murein units (uncrosslinked, middle of chain)  (cytosol)

163. murein D,D-carboxypeptidase (murein5p3p) (periplasm) (rxn08894), EC 3.4.16.4
   H2O + two linked disacharide pentapeptide and tripeptide murein units (uncrosslinked, middle of chain) <-> D-Alanine + two linked disacharide tetrapeptide and tripeptide murein units (uncrosslinked, middle of chain)  (cytosol)

164. murein L,D-carboxypeptidase (murein4p4p) (periplasm) (rxn08927), EC 3.4.17.13
   H2O + two linked disacharide tetrapeptide murein units (uncrosslinked, middle of chain) <-> D-Alanine + two linked disacharide tetrapeptide and tripeptide murein units (uncrosslinked, middle of chain)  (cytosol)

165. murein L,D-carboxypeptidase (murein4p3p) (periplasm) (rxn08929), EC 3.4.17.13
   H2O + two linked disacharide tetrapeptide and tripeptide murein units (uncrosslinked, middle of chain) <-> D-Alanine + two linked disacharide tripeptide murein units (uncrosslinked, middle of chain)  (cytosol)

166. murein D,D-endopeptidase (murein5px4p) (periplasm) (rxn08897)
   H2O + two disacharide linked murein units, pentapeptide crosslinked tetrapeptide (A2pm->D-ala) (middle of chain) <-> two linked disacharide pentapeptide and tetrapeptide murein units (uncrosslinked, middle of chain)  (cytosol)

167. UDPMurAc(oyl-L-Ala-D-gamma-Glu-L-Lys-D-Ala-D-Ala):undecaprenyl- (rxn03902), EC 2.7.8.13
   Undecaprenylphosphate + UDP-N-acetylmuramoyl-L-alanyl-D-glutamyl-L-lysyl-D-alanyl-D-alanine <-> UMP + N-acetylmuramoyl-L-alanyl-D-glutamyl-L-lysyl-D-alanyl-D-alanine-diphosphoundecaprenol  (cytosol)

168. UDP-N-acetylglucosamine-N-acetylmuramyl-(pentapeptide)pyrophosphoryl-undecaprenol N-acetylglucosamine transferase (rxn03405), EC 2.4.1.227
   UDP-N-acetylglucosamine + N-acetylmuramoyl-L-alanyl-D-glutamyl-L-lysyl-D-alanyl-D-alanine-diphosphoundecaprenol <-> UDP + Undecaprenyl-diphospho-N-acetylmuramoyl-(N-acetylglucosamine)-L-alanyl-D-glutamyl-L-lysyl-D-alanyl-D-alanine  (cytosol)

169. Undecaprenyl-diphospho-N-acetylmuramoyl-(N-acetylglucosamine)- (rxn03406), EC 6.3.1.2
   ATP + NH3 + Undecaprenyl-diphospho-N-acetylmuramoyl-(N-acetylglucosamine)-L-alanyl-D-glutamyl-L-lysyl-D-alanyl-D-alanine -> ADP + Phosphate + H+ + Undecaprenyl-diphospho-N-acetylmuramoyl-(N-acetylglucosamine)-L-alanyl-D-glutaminyl-L-lysyl-D-alanyl-D-alanine  (cytosol)

170. L-serine:NADP+ 3-oxidoreductase (rxn04137), EC 1.1.1.276
   NADPH + H+ + 2-Aminomalonate semialdehyde -> NADP + L-Serine  (cytosol)

171. Phosphatidylserine syntase (Ecoli) (rxn10111), EC 2.7.8.8
   L-Serine + CDP-diacylglycerol -> CMP + phosphatidylserine (Ecoli)  (cytosol)

172. Phosphatidylserine decarboxylase (Ecoli) (rxn10110), EC 4.1.1.65
   H+ + phosphatidylserine (Ecoli) -> CO2 + Phosphatidylethanolamine (Ecoli)  (cytosol)

173. rxn04286
   dTDP-4-oxo-6-deoxy-D-glucose <-> dTDP-3-oxo-6-deoxy-D-glucose  (cytosol)

174. rxn04866, EC 1.1.1.271
   NADPH + H+ + GDP-4-keto-6-L-deoxygalactose -> NADP + GDP-L-fucose  (cytosol)

175. GDP-L-fucose:beta-D-galactosyl-R 2-fucosyltransferase (rxn06581), EC 2.4.1.69
   GDP-L-fucose + beta-D-Galactosyl-R <-> GDP + alpha-L-Fucosyl-1,2-beta-D-galactosyl-R  (cytosol)

176. 5'-ribonucleotide phosphohydrolase (rxn05050), EC 3.1.3.5
   H2O + 5'-Ribonucleotide -> Phosphate + H+ + Ribonucleoside  (cytosol)

177. KAS1 (rxn05274), EC 2.3.1.41
   10 NADPH + 14 H+ + 5 Malonyl-CoA + Isobutyryl-CoA -> 4 H2O + 10 NADP + 6 CoA + 5 CO2 + fa1  (cytosol)

178. FACOAL140(ISO) (rxn05247), EC 6.2.1.3
   ATP + CoA + H+ + fa1 -> PPi + AMP + fa1coa  (cytosol)

179. isotetradecanoyl-1-acylglycerol-3-phosphate O-acyltransferase (rxn10216), EC 2.3.1.51
   fa1coa + 1-isotetradecanoyl-sn-glycerol 3-phosphate -> CoA + 1,2-diisotetradecanoyl-sn-glycerol 3-phosphate  (cytosol)

180. fatty-acid--CoA ligase (Iso-C14:0) (rxn10404), EC 6.2.1.3
   ATP + CoA + H+ + fa1 -> PPi + AMP + Iso-C14:0 CoA  (cytosol)

181. KAS11 (rxn05275), EC 2.3.1.41
   12 NADPH + 17 H+ + 6 Malonyl-CoA + Isovaleryl-CoA -> 5 H2O + 12 NADP + 7 CoA + 6 CO2 + fa11  (cytosol)

182. FACOAL170(ISO) (rxn05252), EC 6.2.1.3
   ATP + CoA + H+ + fa11 -> PPi + AMP + fa11coa  (cytosol)

183. isoheptadecanoyl-1-acylglycerol-3-phosphate O-acyltransferase (rxn10214), EC 2.3.1.51
   fa11coa + 1-isoheptadecanoyl-sn-glycerol 3-phosphate -> CoA + 1,2-diisoheptadecanoyl-sn-glycerol 3-phosphate  (cytosol)

184. fatty-acid--CoA ligase (Iso-C17:0) (rxn10409), EC 6.2.1.3
   ATP + CoA + H+ + fa11 -> PPi + AMP + Iso-C17:0 CoA  (cytosol)

185. KAS12 (rxn05276), EC 2.3.1.41
   12 NADPH + 17 H+ + 6 Malonyl-CoA + 2-Methylbutyryl-CoA -> 5 H2O + 12 NADP + 7 CoA + 6 CO2 + fa12  (cytosol)

186. FACOAL170(anteiso) (rxn05251), EC 6.2.1.3
   ATP + CoA + H+ + fa12 -> PPi + AMP + fa12coa  (cytosol)

187. anteisoheptadecanoyl-1-acylglycerol-3-phosphate O-acyltransferase (rxn10215), EC 2.3.1.51
   fa12coa + 1-anteisoheptadecanoyl-sn-glycerol 3-phosphate -> CoA + 1,2-dianteisoheptadecanoyl-sn-glycerol 3-phosphate  (cytosol)

188. fatty-acid--CoA ligase (anteiso-C17:0) (rxn10408), EC 6.2.1.3
   ATP + CoA + H+ + fa12 -> PPi + AMP + Anteiso-C17:0 CoA  (cytosol)

189. KAS3 (rxn05278), EC 2.3.1.41
   10 NADPH + 14 H+ + 5 Malonyl-CoA + Isovaleryl-CoA -> 4 H2O + 10 NADP + 6 CoA + 5 CO2 + fa3  (cytosol)

190. FACOAL150(ISO) (rxn05249), EC 6.2.1.3
   ATP + CoA + H+ + fa3 -> PPi + AMP + fa3coa  (cytosol)

191. isopentadecanoyl-1-acylglycerol-3-phosphate O-acyltransferase (rxn10217), EC 2.3.1.51
   fa3coa + 1-isopentadecanoyl-sn-glycerol 3-phosphate -> CoA + 1,2-diisopentadecanoyl-sn-glycerol 3-phosphate  (cytosol)

192. fatty-acid--CoA ligase (Iso-C15:0) (rxn10406), EC 6.2.1.3
   ATP + CoA + H+ + fa3 -> PPi + AMP + Iso-C15:0 CoA  (cytosol)

193. KAS4 (rxn05279), EC 2.3.1.41
   10 NADPH + 14 H+ + 5 Malonyl-CoA + 2-Methylbutyryl-CoA -> 4 H2O + 10 NADP + 6 CoA + 5 CO2 + fa4  (cytosol)

194. FACOAL150(anteiso) (rxn05248), EC 6.2.1.3
   ATP + CoA + H+ + fa4 -> PPi + AMP + fa4coa  (cytosol)

195. anteisopentadecanoyl-1-acylglycerol-3-phosphate O-acyltransferase (rxn10218), EC 2.3.1.51
   fa4coa + 1-anteisopentadecanoyl-sn-glycerol 3-phosphate -> CoA + 1,2-dianteisopentadecanoyl-sn-glycerol 3-phosphate  (cytosol)

196. fatty-acid--CoA ligase (anteiso-C15:0) (rxn10405), EC 6.2.1.3
   ATP + CoA + H+ + fa4 -> PPi + AMP + Anteiso-C15:0 CoA  (cytosol)

197. KAS6 (rxn05280), EC 2.3.1.41
   12 NADPH + 17 H+ + 6 Malonyl-CoA + Isobutyryl-CoA -> 5 H2O + 12 NADP + 7 CoA + 6 CO2 + fa6  (cytosol)

198. FACOAL160(ISO) (rxn05250), EC 6.2.1.3
   ATP + CoA + H+ + fa6 -> PPi + AMP + fa6coa  (cytosol)

199. isohexadecanoyl-1-acylglycerol-3-phosphate O-acyltransferase (rxn10219), EC 2.3.1.51
   fa6coa + 1-isohexadecanoyl-sn-glycerol 3-phosphate -> CoA + 1,2-diisohexadecanoyl-sn-glycerol 3-phosphate  (cytosol)

200. fatty-acid--CoA ligase (Iso-C16:0) (rxn10407), EC 6.2.1.3
   ATP + CoA + H+ + fa6 -> PPi + AMP + Iso-C16:0 CoA  (cytosol)

201. KAS8 (rxn05291), EC 2.3.1.41
   14 NADPH + Acetyl-CoA + 20 H+ + 7 Malonyl-CoA -> 6 H2O + 14 NADP + 8 CoA + 7 CO2 + Palmitate  (cytosol)

202. cysteine synthase (Thiosulfate) (rxn05733), EC 4.2.99.8, 2.5.1.47, 2.5.1.49
   H2S2O3 + O-Acetyl-L-serine + trdrd -> Acetate + Sulfite + L-Cysteine + trdox  (cytosol)

203. Hydrogen-sulfide:ferredoxin oxidoreductase (rxn05902), EC 1.8.7.1
   7 H+ + Sulfite + 3 Reducedferredoxin -> 3 H2O + H2S + 3 Oxidizedferredoxin  (cytosol)

204. protein N6-(octanoyl)lysine:sulfur sulfurtransferase (rxn07581), EC 2.8.1.8
   2 S-Adenosyl-L-methionine + 2 H2S + Protein N6-(octanoyl)lysine -> 2 L-Methionine + 2 5'-Deoxyadenosine + Protein N6-(lipoyl)lysine  (cytosol)

205. Formate acetyltransferase-glycine (rxn06768), EC 1.97.1.4
   S-Adenosyl-L-methionine + Dihydroflavodoxin + [Formate C-acetyltransferase]-glycine <-> L-Methionine + 5'-Deoxyadenosine + Flavodoxin semiquinone + [Formate C-acetyltransferase]-glycin-2-yl radical  (cytosol)

206. L-Glutamate:ferredoxin oxidoreductase (transaminating) (rxn05760), EC 1.4.7.1
   2 L-Glutamate + Oxidizedferredoxin <-> 2-Oxoglutarate + L-Glutamine + 2 H+ + Reducedferredoxin  (cytosol)

207. 4-Hydroxy-L-glutamate:2-oxoglutarate aminotransferase (rxn02339), EC 2.6.1.23, 2.6.1.1
   2-Oxoglutarate + 4-Hydroxy-L-glutamate <-> L-Glutamate + 4-Hydroxy-2-oxoglutarate  (cytosol)

208. 10-Formyltetrahydrofolate:L-glutamate ligase (ADP-forming) (rxn01210), EC 6.3.2.12, 6.3.2.17
   ATP + L-Glutamate + 10-Formyltetrahydrofolate -> ADP + Phosphate + H+ + 10-Formyl-THF-L-glutamate  (cytosol)

209. 10-Formyltetrahydrofolyl L-glutamate:L-glutamate gamma-ligase (rxn06882), EC 6.3.2.17
   ATP + L-Glutamate + 10-Formyl-THF-L-glutamate -> ADP + Phosphate + H+ + 10-Formyl-THF-polyglutamate  (cytosol)

210. Oxalosuccinate:NADP+ oxidoreductase (decarboxylating) (rxn05794), EC 1.1.1.42
   NADPH + CO2 + 2-Oxoglutarate -> NADP + 2 H+ + Oxalosuccinate  (cytosol)

211. 2-oxoglutarate synthase (rev) (rxn05939), EC 1.2.7.3
   CO2 + H+ + Succinyl-CoA + Reducedferredoxin <-> CoA + 2-Oxoglutarate + Oxidizedferredoxin  (cytosol)

212. rxn11732, EC 1.1.1.95
   NADH + 2-Oxoglutarate + H+ -> NAD + 2-Hydroxyglutarate  (cytosol)

213. Hydrogen-sulfide:ferredoxin oxidoreductase (rxn11987), EC 1.8.7.1
   3 H2O + Selenide + 6 Oxidizedferredoxin <-> 6 H+ + Selenite + 6 Reducedferredoxin  (cytosol)

214. Hydrogen selenide:NADP+ oxidoreductase (rxn02570), EC 1.8.1.2
   4 NADPH + 2 H+ + Selenite -> 3 H2O + 4 NADP + Selenide  (cytosol)

215. Hydrogen selenide:NADP+ oxidoreductase (rxn06418), EC 1.8.1.2
   3 NADP + 9 H+ + Selenite -> 3 H2O + 3 NADPH + Selenide  (cytosol)

216. 3-(indol-3-yl)pyruvate:ferredoxin oxidoreductase (rxn07193), EC 1.2.7.8
   CO2 + H+ + S-2-(Indol-3-yl)acetyl-CoA + Reducedferredoxin -> CoA + Indolepyruvate + Oxidizedferredoxin  (cytosol)

217. thiazole phosphate synthesis (xylulose 5-phosphate), yeast-specific (rxn09631)
   Glycine + H+ + L-Cysteine + D-Xylulose5-phosphate + O-Acetyl-L-homoserine -> 3 H2O + CO2 + NH3 + Pyruvate + Acetate + GABA + 4-Methyl-5--2-phosphoethyl-thiazole  (cytosol)

218. b-ketoacyl synthetase (n-C14:0) (rxn05744), EC 2.3.1.41
   12 NADPH + Acetyl-CoA + 17 H+ + 6 Malonyl-CoA -> 5 H2O + 12 NADP + 7 CoA + 6 CO2 + Myristic acid  (cytosol)

219. Dinucleotide nucleotidohydrolase (rxn05763), EC 3.6.1.9
   H2O + Dinucleotide -> 2 Mononucleotide  (cytosol)

220. 3-Acylpyruvate acylhydrolase (rxn05856), EC 3.7.1.5
   H2O + 3-Acylpyruvate -> Pyruvate + Carboxylic acid + H+  (cytosol)

221. Orthophosphoric-monoester phosphohydrolase (alkaline optimum) (rxn05874), EC 3.1.3.1, 3.1.3.2
   H2O + Phosphate monoester -> Phosphate + Alcohol + H+  (cytosol)

222. L-Histidinal:NAD+ oxidoreductase (rxn05934), EC 1.1.1.23
   2 NADH + H+ + L-Histidine -> H2O + 2 NAD + L-Histidinal  (cytosol)

223. 2-Lysophosphatidylcholine acylhydrolase (rxn05962), EC 3.1.1.5
   2 H2O + Lecithin -> 2 Carboxylic acid + 2 H+ + Glycerophosphocholine  (cytosol)

224. (S)-2-Hydroxy-acid:oxygen 2-oxidoreductase (rxn05979), EC 1.1.3.15
   O2 + (S)-2-Hydroxyacid -> H2O2 + 2-Oxo acid  (cytosol)

225. rxn05778, EC 1.4.1.1, 1.4.1.2, 1.4.1.3, 1.4.1.4, 1.4.1.5, 1.4.1.7, 1.4.1.8, 1.4.1.9, 1.4.1.10, 1.4.1.12, 1.4.1.15, 1.4.1.19, 1.4.1.20
   NADH + NH3 + 2-Oxo acid -> H2O + NAD + alpha-Amino acid  (cytosol)

226. rxn05779, EC 1.4.1.1, 1.4.1.2, 1.4.1.3, 1.4.1.4, 1.4.1.5, 1.4.1.7, 1.4.1.8, 1.4.1.9, 1.4.1.10, 1.4.1.12, 1.4.1.15, 1.4.1.19, 1.4.1.20
   NADPH + NH3 + 2-Oxo acid -> H2O + NADP + alpha-Amino acid  (cytosol)

227. NADH:ubiquinone oxidoreductase (rxn06108), EC 1.6.5.3
   NADH + H+ + Q -> NAD + QH2  (cytosol)

228. 1-Haloalkane halidohydrolase (rxn06155), EC 3.8.1.5
   H2O + 1-Haloalkane <-> H+ + 1-Alcohol + Halide  (cytosol)

229. Protein-tyrosine-phosphate phosphohydrolase (rxn06182), EC 3.1.3.48
   H2O + Protein tyrosine phosphate -> Phosphate + H+ + Protein tyrosine  (cytosol)

230. Acyl-CoA:beta-D-galactoside 6-acetyltransferase (rxn06190), EC 2.3.1.18
   Acetyl-CoA + beta-D-Galactoside -> CoA + 6-Acetyl-beta-D-galactoside  (cytosol)

231. rxn06285, EC 2.1.1.72
   S-Adenosyl-L-methionine + DNA adenine -> S-Adenosyl-homocysteine + H+ + DNA 6-methylaminopurine  (cytosol)

232. tRNA-uridine uracilmutase (rxn06298), EC 5.4.99.12
   tRNA uridine -> tRNA pseudouridine  (cytosol)

233. alpha-L-fucoside fucohydrolase (rxn06328), EC 3.2.1.51
   H2O + alpha-L-Fucoside -> Alcohol + L-Fucose  (cytosol)

234. (3R)-3-Hydroxyacyl-CoA hydro-lyase (rxn06347), EC 4.2.1.17
   (R)-3-Hydroxyacyl-CoA <-> H2O + cis-2,3-Dehydroacyl-CoA  (cytosol)

235. 1-Phosphatidyl-D-myo-inositol inositolphosphohydrolase (rxn06368), EC 4.6.1.13
   1-Phosphatidyl-myo-inositol <-> D-myo-Inositol 1,2-cyclic phosphate + 1,2-Diacyl-sn-glycerol  (cytosol)

236. rxn06394, EC 3.2.1.18
   H2O + GM3 -> Neu5Ac + LacCer  (cytosol)

237. Monoamide of a dicarboxylic acid amidohydrolase (rxn06489), EC 3.5.1.3
   H2O + Monoamide of a dicarboxylic acid -> NH3 + Dicarboxylate  (cytosol)

238. NADH:protein-disulfide oxidoreductase (rxn06525), EC 1.8.1.8
   NAD + Protein dithiol -> NADH + H+ + Protein disulfide  (cytosol)

239. NADPH:protein-disulfide oxidoreductase (rxn06526), EC 1.8.1.8
   NADP + Protein dithiol <-> NADPH + H+ + Protein disulfide  (cytosol)

240. UDPglucose:poly(glycerol-phosphate) alpha-D-glucosyltransferase (rxn06565), EC 2.4.1.52
   UDP-glucose + (Glycerophosphate)n <-> UDP + alpha-D-Glucosylpoly(glycerol phosphate)  (cytosol)

241. S-(2-Hydroxyacyl)glutathione hydrolase (rxn06584), EC 3.1.2.6
   H2O + S-(2-Hydroxyacyl)glutathione -> GSH + 2-Hydroxy carboxylate  (cytosol)

242. Aminoacyl-tRNA aminoacylhydrolase (rxn06624), EC 3.1.1.29
   H2O + N-Substituted aminoacyl-tRNA -> H+ + tRNA + N-Substituted amino acid  (cytosol)

243. 2'-Deoxyribonucleoside diphosphate:oxidized-thioredoxin (rxn06641), EC 1.17.4.1
   trdrd + Ribonucleoside diphosphate -> H2O + 2'-Deoxyribonucleoside diphosphate + trdox  (cytosol)

244. 2'-Deoxyribonucleoside triphosphate:oxydized-thioredoxin (rxn06648), EC 1.17.4.2
   Ribonucleoside triphosphate + trdrd -> H2O + 2'-Deoxyribonucleoside triphosphate + trdox  (cytosol)

245. rxn06655, EC 1.1.1.170, 1.1.1.270, 1.14.13.72
   3 NADPH + 3 O2 + 3 H+ + Methostenol -> 4 H2O + 3 NADP + CO2 + Lathosterol  (cytosol)

246. Acetyl-CoA:heparan-alpha-D-glucosaminide N-acetyltransferase (rxn06699), EC 2.3.1.78
   Acetyl-CoA + Heparan sulfate alpha-D-glucosaminide <-> CoA + Heparan sulfate N-acetyl-alpha-D-glucosaminide  (cytosol)

247. Digalactosyl-diacylglycerol galactohydrolase (rxn06701), EC 3.2.1.22
   H2O + DGDG -> Galactose + MGDG  (cytosol)

248. Biotin:apo-[acetyl-CoA:carbondioxide ligase (ADP-forming)] ligase (rxn06726), EC 6.3.4.15
   ATP + H+ + BIOT + Apo-[acetyl-CoA carboxylase] -> PPi + AMP + Holo-[acetyl-CoA carboxylase]  (cytosol)

249. rxn06760, EC 3.2.1.18
   H2O + GD1a -> Neu5Ac + GM1  (cytosol)

250. D-Galactosyl-N-acetyl-D-galactosaminyl-(N-acetylneuraminyl)-D- (rxn06751), EC 3.2.1.23
   H2O + GM1 -> Galactose + GM2  (cytosol)

251. rxn06752, EC 3.2.1.18
   H2O + GM2 -> Neu5Ac + GA2  (cytosol)

252. Cyanoglycoside glucohydrolase (rxn06823), EC 3.2.1.21
   H2O + Cyanoglycoside -> D-Glucose + Cyanohydrin  (cytosol)

253. Formyl-L-methionyl peptide amidohydrolase (rxn06947), EC 3.5.1.88
   H2O + Formyl-L-methionyl peptide <-> Formate + H+ + Methionyl peptide  (cytosol)

254. rubredoxin:superoxide oxidoreductase (rxn06958), EC 1.15.1.2
   2 H+ + O2- + Reduced rubredoxin <-> H2O2 + Oxidized rubredoxin  (cytosol)

255. rxn07056, EC 3.5.1.1, 3.5.1.2, 3.5.1.3, 3.5.1.4, 3.5.1.5, 3.5.1.6, 3.5.1.12, 3.5.1.19, 3.5.1.20, 3.5.1.29, 3.5.1.30, 3.5.1.35, 3.5.1.38, 3.5.1.42, 3.5.1.43, 3.5.1.44
   H2O + Amide -> NH3 + Carboxylic acid  (cytosol)

256. rxn07059, EC 3.5.3.5, 3.5.3.6, 3.5.3.9, 3.5.3.12, 3.5.3.13
   NH3 + Amide -> H2O + H+ + Amidines  (cytosol)

257. rxn07846, EC 4.6.1.-
   2 GTP <-> 2 PPi + cdiGMP  (cytosol)

258. 3-oxoacyl-[acyl-carrier-protein] reductase (n-C4:0) (rxn07994), EC 1.1.1.100
   NADPH + H+ + Acetoacetyl-ACP -> NADP + (R)-3-Hydroxyacyl-[acyl-carrier protein]  (cytosol)

259. 3-oxoacyl-[acyl-carrier-protein] synthase (n-C12:1) (rxn07997), EC 2.3.1.41
   H+ + Malonyl-acyl-carrierprotein- + cis-dec-3-enoyl-[acyl-carrier protein] -> CO2 + ACP + 3-oxo-cis-dodec-5-enoyl-[acyl-carrier protein]  (cytosol)

260. 1-tetradec-7-enoyl-sn-glycerol 3-phosphate O-acyltransferase (n-C14:1) (rxn08085), EC 2.3.1.51
   Tetradecenoyl-ACP + 1-tetradec-7-enoyl-sn-glycerol 3-phosphate <-> ACP + 1,2-ditetradec-7-enoyl-sn-glycerol 3-phosphate  (cytosol)

261. 1-octadec-7-enoyl-sn-glycerol 3-phosphate O-acyltransferase (n-C18:1) (rxn08089), EC 2.3.1.51
   Octadecenoyl-ACP + 1-octadec-11-enoyl-sn-glycerol 3-phosphate <-> ACP + 1,2-dioctadec-11-enoyl-sn-glycerol 3-phosphate  (cytosol)

262. b-ketoacyl synthetase (Iso-C13:0) (rxn13666), EC 2.3.1.41
   6 NADPH + 9 H+ + 3 Malonyl-acyl-carrierprotein- + Iso-C7:0 ACP <-> 3 H2O + 6 NADP + 3 CO2 + 3 ACP + Iso-C13:0 ACP  (cytosol)

263. b-ketoacyl synthetase (Iso-C14:0) (rxn13667), EC 2.3.1.41
   8 NADPH + 12 H+ + 4 Malonyl-acyl-carrierprotein- + Iso-C6:0 ACP <-> 4 H2O + 8 NADP + 4 CO2 + 4 ACP + Iso-C14:0 ACP  (cytosol)

264. b-ketoacyl synthetase (Iso-C15:0) (rxn13668), EC 2.3.1.41
   8 NADPH + 12 H+ + 4 Malonyl-acyl-carrierprotein- + Iso-C7:0 ACP <-> 4 H2O + 8 NADP + 4 CO2 + 4 ACP + iso-C15:0 ACP  (cytosol)

265. b-ketoacyl synthetase (C15:0) (rxn13669), EC 2.3.1.41
   10 NADPH + 15 H+ + 5 Malonyl-acyl-carrierprotein- + Fatty Acid (n-C5:0 ACP) <-> 5 H2O + 10 NADP + 5 CO2 + 5 ACP + pentadecanoyl-ACP (n-C15:0ACP)  (cytosol)

266. b-ketoacyl synthetase (Iso-C16:0) (rxn13671), EC 2.3.1.41
   10 NADPH + 15 H+ + 5 Malonyl-acyl-carrierprotein- + Iso-C6:0 ACP <-> 5 H2O + 10 NADP + 5 CO2 + 5 ACP + Iso-C16:0 ACP  (cytosol)

267. b-ketoacyl synthetase (Iso-C17:0) (rxn13672), EC 2.3.1.41
   10 NADPH + 15 H+ + 5 Malonyl-acyl-carrierprotein- + Iso-C7:0 ACP <-> 5 H2O + 10 NADP + 5 CO2 + 5 ACP + Iso-C17:0 ACP  (cytosol)

268. b-ketoacyl synthetase (C17:0) (rxn13673), EC 2.3.1.41
   12 NADPH + 18 H+ + 6 Malonyl-acyl-carrierprotein- + Fatty Acid (n-C5:0 ACP) <-> 6 H2O + 12 NADP + 6 CO2 + 6 ACP + heptadecanoyl-ACP (n-C17:0ACP)  (cytosol)

269. 3-oxoacyl-[acyl-carrier-protein] reductase (n-C12:1) (rxn07987), EC 1.1.1.100
   NADPH + H+ + 3-oxo-cis-dodec-5-enoyl-[acyl-carrier protein] -> NADP + (R)-3-hydroxy-cis-dodec-5-enoyl-[acyl-carrier protein]  (cytosol)

270. 3-oxoacyl-[acyl-carrier-protein] synthase (n-C14:1) (rxn07998), EC 2.3.1.41
   H+ + Malonyl-acyl-carrierprotein- + cis-dodec-5-enoyl-[acyl-carrier protein] -> CO2 + ACP + 3-oxo-cis-myristol-7-eoyl-[acyl-carrier protein]  (cytosol)

271. 3-oxoacyl-[acyl-carrier-protein] reductase (n-C14:1) (rxn07989), EC 1.1.1.100
   NADPH + H+ + 3-oxo-cis-myristol-7-eoyl-[acyl-carrier protein] -> NADP + (R)-3-hydroxy-cis-myristol-7-eoyl-[acyl-carrier protein]  (cytosol)

272. 3-oxoacyl-[acyl-carrier-protein] synthase (n-C16:1) (rxn08000), EC 2.3.1.41
   H+ + Malonyl-acyl-carrierprotein- + Tetradecenoyl-ACP -> CO2 + ACP + 3-oxo-cis-palm-9-eoyl-[acyl-carrier protein]  (cytosol)

273. 3-oxoacyl-[acyl-carrier-protein] reductase (n-C16:1) (rxn07991), EC 1.1.1.100
   NADPH + H+ + 3-oxo-cis-palm-9-eoyl-[acyl-carrier protein] -> NADP + (R)-3-hydroxy-cis-palm-9-eoyl-[acyl-carrier protein]  (cytosol)

274. 3-oxoacyl-[acyl-carrier-protein] synthase (n-C18:0) (rxn08001), EC 2.3.1.41
   H+ + Malonyl-acyl-carrierprotein- + Palmitoyl-ACP -> CO2 + ACP + 3-Oxooctadecanoyl-[acyl-carrier protein]  (cytosol)

275. 3-oxoacyl-[acyl-carrier-protein] reductase (n-C18:0) (rxn07992), EC 1.1.1.100
   NADPH + H+ + 3-Oxooctadecanoyl-[acyl-carrier protein] -> NADP + R-3-Hydroxyoctadecanoyl-acyl-carrierprotein-  (cytosol)

276. 3-oxoacyl-[acyl-carrier-protein] synthase (n-C18:1) (rxn08002), EC 2.3.1.41
   H+ + Malonyl-acyl-carrierprotein- + Hexadecenoyl-ACP -> CO2 + ACP + 3-oxo-cis-vacc-11-enoyl-[acyl-carrier protein]  (cytosol)

277. 3-oxoacyl-[acyl-carrier-protein] reductase (n-C18:1) (rxn07993), EC 1.1.1.100
   NADPH + H+ + 3-oxo-cis-vacc-11-enoyl-[acyl-carrier protein] -> NADP + (R)-3-hydroxy-cis-vacc-11-enoyl-[acyl-carrier protein]  (cytosol)

278. 1-tetradecanoyl-sn-glycerol 3-phosphate O-acyltransferase (n-C12:0) (rxn08083), EC 2.3.1.51
   Dodecanoyl-ACP + 1-dodecanoyl-sn-glycerol 3-phosphate -> ACP + 1,2-didodecanoyl-sn-glycerol 3-phosphate  (cytosol)

279. 1-tetradecanoyl-sn-glycerol 3-phosphate O-acyltransferase (n-C14:0) (rxn08084), EC 2.3.1.51
   Myristoyl-ACP + 1-tetradecanoyl-sn-glycerol 3-phosphate -> ACP + 1,2-ditetradecanoyl-sn-glycerol 3-phosphate  (cytosol)

280. 1-hexadecanoyl-sn-glycerol 3-phosphate O-acyltransferase (n-C16:0) (rxn08086), EC 2.3.1.51
   Palmitoyl-ACP + 1-hexadecanoyl-sn-glycerol 3-phosphate -> ACP + 1,2-dihexadecanoyl-sn-glycerol 3-phosphate  (cytosol)

281. 1-hexadec-7-enoyl-sn-glycerol 3-phosphate O-acyltransferase (n-C16:1) (rxn08087), EC 2.3.1.51
   Hexadecenoyl-ACP + 1-hexadec-9-enoyl-sn-glycerol 3-phosphate -> ACP + 1,2-dihexadec-9-enoyl-sn-glycerol 3-phosphate  (cytosol)

282. 1-octadecanoyl-sn-glycerol 3-phosphate O-acyltransferase (n-C18:0) (rxn08088), EC 2.3.1.51
   Octadecanoyl-ACP + 1-octadecanoyl-sn-glycerol 3-phosphate -> ACP + 1,2-dioctadecanoyl-sn-glycerol 3-phosphate  (cytosol)

283. diacylglycerol kinase (n-C12:0) (rxn08294), EC 2.7.1.107
   ATP + 1,2-Diacyl-sn-glycerol didodecanoyl -> ADP + 1,2-didodecanoyl-sn-glycerol 3-phosphate  (cytosol)

284. diacylglycerol kinase (n-C14:0) (rxn08295), EC 2.7.1.107
   ATP + 1,2-Diacyl-sn-glycerol ditetradecanoyl -> ADP + 1,2-ditetradecanoyl-sn-glycerol 3-phosphate  (cytosol)

285. diacylglycerol kinase (n-C14:1) (rxn08296), EC 2.7.1.107
   ATP + 1,2-Diacyl-sn-glycerol ditetradec-7-enoyl -> ADP + 1,2-ditetradec-7-enoyl-sn-glycerol 3-phosphate  (cytosol)

286. diacylglycerol kinase (n-C16:0) (rxn08297), EC 2.7.1.107
   ATP + 1,2-Diacyl-sn-glycerol dihexadecanoyl -> ADP + 1,2-dihexadecanoyl-sn-glycerol 3-phosphate  (cytosol)

287. diacylglycerol kinase (n-C16:1) (rxn08298), EC 2.7.1.107
   ATP + 1,2-Diacyl-sn-glycerol dihexadec-9-enoyl -> ADP + 1,2-dihexadec-9-enoyl-sn-glycerol 3-phosphate  (cytosol)

288. diacylglycerol kinase (n-C18:0) (rxn08299), EC 2.7.1.107
   ATP + 1,2-Diacyl-sn-glycerol dioctadecanoyl -> ADP + 1,2-dioctadecanoyl-sn-glycerol 3-phosphate  (cytosol)

289. diacylglycerol kinase (n-C18:1) (rxn08300), EC 2.7.1.107
   ATP + 1,2-Diacyl-sn-glycerol dioctadec-11-enoyl -> ADP + 1,2-dioctadec-11-enoyl-sn-glycerol 3-phosphate  (cytosol)

290. 3-hydroxyacyl-CoA dehydratase (3-hydroxyoctadecanoyl-CoA) (rxn08413), EC 4.2.1.17
   H2O + (2E)-Octadecenoyl-CoA -> (S)-3-Hydroxyoctadecanoyl-CoA  (cytosol)

291. fatty-acid-CoA ligase (decanoate transport via vectoral Co-A coupling) (rxn08448), EC 6.2.1.3
   ATP + CoA + H+ + Decanoate -> PPi + AMP + Decanoyl-CoA  (cytosol)

292. fatty-acid-CoA ligase (hexanoate transport via vectoral Co-A coupling) (rxn08456), EC 6.2.1.3
   ATP + CoA + H+ + Hexanoate -> PPi + AMP + Hexanoyl-CoA  (cytosol)

293. fatty-acid-CoA ligase (octanoate transport via vectoral Co-A coupling) (rxn08457), EC 6.2.1.3
   ATP + CoA + H+ + octanoate -> PPi + AMP + Octanoyl-CoA  (cytosol)

294. Glycerophosphodiester phosphodiesterase (Glycerophosphoserine) (rxn08668), EC 3.1.4.46
   H2O + Glycerophosphoserine -> L-Serine + Glycerol-3-phosphate  (cytosol)

295. Lysophospholipase L1 (2-acylglycerophosphotidate, n-C12:0) (periplasm) (rxn08796), EC 3.1.1.5
   H2O + 1-dodecanoyl-sn-glycerol 3-phosphate -> H+ + Glycerol-3-phosphate + ddca  (cytosol)

296. fatty-acid-CoA ligase (dodecanoate transport via vectoral Co-A coupling) (rxn08449), EC 6.2.1.3
   ATP + CoA + H+ + ddca -> PPi + AMP + Lauroyl-CoA  (cytosol)

297. Lysophospholipase L1 (2-acylglycerophosphotidate, n-C14:0) (periplasm) (rxn08797), EC 3.1.1.5
   H2O + 1-tetradecanoyl-sn-glycerol 3-phosphate -> H+ + Glycerol-3-phosphate + Myristic acid  (cytosol)

298. Lysophospholipase L1 (2-acylglycerophosphotidate, n-C14:1) (periplasm) (rxn08798), EC 3.1.1.5
   H2O + 1-tetradec-7-enoyl-sn-glycerol 3-phosphate -> H+ + Glycerol-3-phosphate + tetradecenoate  (cytosol)

299. fatty-acid-CoA ligase (tetradecenoate transport via vectoral Co-A coupling) (rxn08451), EC 6.2.1.3
   ATP + CoA + H+ + tetradecenoate -> PPi + AMP + Tetradecenoyl-CoA  (cytosol)